# Benzoate degradation - Bacillus sp. BH072
KEGG pathway bacb00362
Organism: Bacillus sp. BH072 (Prokaryotes > Bacteria > Bacilli > Bacillus)
The steps and any description are KEGG's general ones. This genome's genes are matched to them by orthology.
Class: Metabolism > Xenobiotics biodegradation and metabolism

[Reactions]
Catechol => 2-Hydroxymuconate semialdehyde. Catechol + Oxygen <=> 2-Hydroxymuconate semialdehyde (R00816, EC 1.13.11.2). Catalysed by catechol 2,3-dioxygenase: OY17_06860.
2-Hydroxymuconate <=> gamma-Oxalocrotonate (R03966, EC 5.3.2.6). Catalysed by 4-oxalocrotonate tautomerase: OY17_01000.
3-Oxoadipyl-CoA => Succinyl-CoA + Acetyl-CoA. Succinyl-CoA + Acetyl-CoA <=> CoA + 3-Oxoadipyl-CoA (R00829, EC 2.3.1.16). Catalysed by acetyl-CoA acyltransferase: OY17_18295.
3-Hydroxypimeloyl-CoA => 3-Oxopimeloyl-CoA. 3-Hydroxypimeloyl-CoA + NAD+ <=> 3-Oxopimeloyl-CoA + NADH + H+ (R05305, EC 1.1.1.35). Catalysed by 3-hydroxyacyl-CoA dehydrogenase: OY17_18300.
3-Oxopimeloyl-CoA => Glutaryl-CoA. 3-Oxopimeloyl-CoA + CoA <=> Glutaryl-CoA + Acetyl-CoA (R05586, EC 2.3.1.16). Catalysed by acetyl-CoA acyltransferase: OY17_18295.
Crotonoyl-CoA => (S)-3-Hydroxybutanoyl-CoA. (S)-3-Hydroxybutanoyl-CoA <=> Crotonoyl-CoA + H2O (R03026, EC 4.2.1.17). Catalysed by enoyl-CoA hydratase: OY17_16105.
(S)-3-Hydroxybutanoyl-CoA => Acetoacetyl-CoA. (S)-3-Hydroxybutanoyl-CoA + NADP+ <=> Acetoacetyl-CoA + NADPH + H+ (R01976, EC 1.1.1.157). Catalysed by 3-hydroxybutyryl-CoA dehydrogenase: OY17_14490.
Acetoacetyl-CoA => Acetyl-CoA. 2 Acetyl-CoA <=> CoA + Acetoacetyl-CoA (R00238, EC 2.3.1.16, 2.3.1.9). Catalysed by acetyl-CoA C-acetyltransferase: OY17_07955, OY17_14495; acetyl-CoA acyltransferase: OY17_18295.
3-Sulfocatechol => 2-Hydroxymuconate. 3-Sulfocatechol + Oxygen + H2O <=> 2-Hydroxymuconate + Sulfite (R07795, EC 1.13.11.2). Catalysed by catechol 2,3-dioxygenase: OY17_06860.
